Cardiolipin Biosynthesis CL(i-15:0/i-15:0/19:0/20:0) (PW599665)

Organism: Bos taurus
Category: Metabolic
Propagated by homology from PW450997

Description:
Cardiolipin (CL) is an important component of the inner mitochondrial membrane where it constitutes about 20% of the total lipid composition. It is essential for the optimal function of numerous enzymes that are involved in mitochondrial energy metabolism (Wikipedia). Cardiolipin biosynthesis occurs mainly in the mitochondria, but there also exists an alternative synthesis route for CDP-diacylglycerol that takes place in the endoplasmic reticulum. This second route may supplement this pathway. All membrane-localized enzymes are coloured dark green in the image. First, dihydroxyacetone phosphate (or glycerone phosphate) from glycolysis is used by the cytosolic enzyme glycerol-3-phosphate dehydrogenase [NAD(+)] to synthesize sn-glycerol 3-phosphate. Second, the mitochondrial outer membrane enzyme glycerol-3-phosphate acyltransferase esterifies an acyl-group to the sn-1 position of sn-glycerol 3-phosphate to form 1-acyl-sn-glycerol 3-phosphate (lysophosphatidic acid or LPA). Third, the enzyme 1-acyl-sn-glycerol-3-phosphate acyltransferase converts LPA into phosphatidic acid (PA or 1,2-diacyl-sn-glycerol 3-phosphate) by esterifying an acyl-group to the sn-2 position of the glycerol backbone. PA is then transferred to the inner mitochondrial membrane to continue cardiolipin synthesis. Fourth, magnesium-dependent phosphatidate cytidylyltransferase catalyzes the conversion of PA into CDP-diacylglycerol. Fifth, CDP-diacylglycerol--glycerol-3-phosphate 3-phosphatidyltransferase synthesizes phosphatidylglycerophosphate (PGP). Sixth, phosphatidylglycerophosphatase and protein-tyrosine phosphatase dephosphorylates PGP to form phosphatidylglycerol (PG). Last, cardiolipin synthase catalyzes the synthesis of cardiolipin by transferring a phosphatidyl group from a second CDP-diacylglycerol to PG. It requires a divalent metal cation cofactor.

Proteins:
Glycerol-3-phosphate dehydrogenase [NAD(+)], cytoplasmic (GPD1, Q5EA88); Glycerol-3-phosphate dehydrogenase [NAD(+)], cytoplasmic (GPD1, Q2HJE6); Phosphatidate cytidylyltransferase 2 (CDS2, A0JNC1); CDP-diacylglycerol--glycerol-3-phosphate 3-phosphatidyltransferase, mitochondrial (PGS1, Q2KJ28); Glycerol-3-phosphate acyltransferase; 1-Acyl-sn-glycerol-3-phosphate acyltransferase epsilon; Phosphatidylglycerophosphatase and protein-tyrosine phosphatase 1; Cardiolipin synthase

Genes in the diagram:
GPAM, AGPAT4, PTPMT1, CRLS1

Metabolites:
CDP-DG(i-15:0/i-15:0); Coenzyme A; Cytidine monophosphate; Cytidine triphosphate; Dihydroxyacetone phosphate; Glycerol 3-phosphate; Hydrogen Ion; Isopentadecanoyl-CoA; LysoPA(i-15:0/0:0); NAD; NADH; PA(i-15:0/i-15:0); PG(16:0/16:0); Phosphate; Pyrophosphate; Water

Reactions among these elements:
1. Dihydroxyacetone phosphate + NADH => Glycerol 3-phosphate + NAD; catalysed by Glycerol-3-phosphate dehydrogenase [NAD(+)], cytoplasmic (GPD1)
2. Isopentadecanoyl-CoA + Glycerol 3-phosphate => Coenzyme A + LysoPA(i-15:0/0:0); catalysed by Glycerol-3-phosphate acyltransferase